Fatty acid degradation in an organism or community that the file does not name
Subsystem of Model Exported from COBRA Toolbox (ashi198/GSMM_internship), a genome-scale metabolic model of an organism or community that the file does not name. It holds 34 reactions and 14 genes.

1. acetyl-CoA:acetyl-CoA C-acetyltransferase
   2 Acetyl-CoA <-> CoA + Acetoacetyl-CoA  (unknownCompartment1)
   Genes: WP_102299967.1 or WP_102296568.1 or WP_102278222.1
   Note: Included by getKEGGModelForOrganism (using HMMs)

2. (S)-3-Hydroxybutanoyl-CoA:NAD+ oxidoreductase
   NAD+ + (S)-3-Hydroxybutanoyl-CoA <-> NADH + H+ + Acetoacetyl-CoA  (unknownCompartment1)
   Genes: WP_009848167.1 or WP_198592813.1
   Note: Included by getKEGGModelForOrganism (using HMMs)

3. butanoyl-CoA:electron-transfer flavoprotein 2,3-oxidoreductase
   FAD + Butanoyl-CoA <-> Crotonoyl-CoA + FADH2  (unknownCompartment1)
   Genes: WP_102296523.1 or WP_102297102.1
   Note: Included by getKEGGModelForOrganism (using HMMs)

4. (S)-3-hydroxybutanoyl-CoA hydro-lyase
   (S)-3-Hydroxybutanoyl-CoA <-> H2O + Crotonoyl-CoA  (unknownCompartment1)
   Genes: WP_009848167.1 or WP_198592813.1 or WP_010439547.1 or WP_102297522.1
   Note: Included by getKEGGModelForOrganism (using HMMs)

5. butanoyl-CoA:acetyl-CoA C-butanoyltransferase
   Acetyl-CoA + Butanoyl-CoA <-> CoA + 3-Oxohexanoyl-CoA  (unknownCompartment1)
   Genes: WP_102299967.1 or WP_102296568.1 or WP_102278222.1
   Note: Included by getKEGGModelForOrganism (using HMMs)

6. (S)-hydroxyhexanoyl-CoA:NAD+ oxidoreductase
   NAD+ + (S)-Hydroxyhexanoyl-CoA <-> NADH + H+ + 3-Oxohexanoyl-CoA  (unknownCompartment1)
   Genes: WP_009848167.1 or WP_198592813.1
   Note: Included by getKEGGModelForOrganism (using HMMs)

7. Palmitate:CoA ligase (AMP-forming)
   ATP + CoA + Hexadecanoic acid <-> Diphosphate + AMP + Palmitoyl-CoA  (unknownCompartment1)
   Genes: WP_102298739.1 or WP_102298389.1
   Note: Included by getKEGGModelForOrganism (using HMMs)

8. palmitoyl-CoA:electron-transfer flavoprotein 2,3-oxidoreductase
   FAD + Palmitoyl-CoA <-> FADH2 + trans-Hexadec-2-enoyl-CoA  (unknownCompartment1)
   Genes: WP_102296523.1 or WP_102297102.1
   Note: Included by getKEGGModelForOrganism (using HMMs)

9. (S)-3-Hydroxyhexadecanoyl-CoA hydro-lyase
   (S)-3-Hydroxyhexadecanoyl-CoA <-> H2O + trans-Hexadec-2-enoyl-CoA  (unknownCompartment1)
   Genes: WP_009848167.1 or WP_198592813.1 or WP_010439547.1 or WP_102297522.1
   Note: Included by getKEGGModelForOrganism (using HMMs)

10. long-chain-fatty-acid:[acyl-carrier-protein] ligase (AMP-forming)
   ATP + Acyl-carrier protein + Long-chain fatty acid <-> Diphosphate + AMP + Long-chain acyl-[acyl-carrier protein]  (unknownCompartment1)
   Genes: WP_102278246.1
   Note: Included by getKEGGModelForOrganism (using HMMs)

11. rubredoxin:NAD+ oxidoreductase
   NAD+ + H+ + 2 Reduced rubredoxin <-> NADH + 2 Oxidized rubredoxin  (unknownCompartment1)
   Genes: WP_102297380.1
   Note: Included by getKEGGModelForOrganism (using HMMs)

12. (S)-3-Hydroxybutanoyl-CoA 3-epimerase
   (S)-3-Hydroxybutanoyl-CoA <-> (R)-3-Hydroxybutanoyl-CoA  (unknownCompartment1)
   Genes: WP_009848167.1 or WP_198592813.1
   Note: Included by getKEGGModelForOrganism (using HMMs)

13. octanoyl-CoA:electron-transfer flavoprotein 2-oxidoreductase
   FAD + Octanoyl-CoA <-> FADH2 + trans-Oct-2-enoyl-CoA  (unknownCompartment1)
   Genes: WP_102296523.1 or WP_102297102.1
   Note: Included by getKEGGModelForOrganism (using HMMs)

14. (S)-Hydroxyoctanoyl-CoA hydro-lyase
   (S)-3-Hydroxyoctanoyl-CoA <-> H2O + trans-Oct-2-enoyl-CoA  (unknownCompartment1)
   Genes: WP_009848167.1 or WP_198592813.1 or WP_010439547.1 or WP_102297522.1
   Note: Included by getKEGGModelForOrganism (using HMMs)

15. Octanoyl-CoA:acetyl-CoA C-acyltransferase
   Acetyl-CoA + Octanoyl-CoA <-> CoA + 3-Oxodecanoyl-CoA  (unknownCompartment1)
   Genes: WP_102296568.1 or WP_102278222.1
   Note: Included by getKEGGModelForOrganism (using HMMs)

16. (S)-hydroxydecanoyl-CoA:NAD+ oxidoreductase
   NAD+ + (S)-Hydroxydecanoyl-CoA <-> NADH + H+ + 3-Oxodecanoyl-CoA  (unknownCompartment1)
   Genes: WP_009848167.1 or WP_198592813.1
   Note: Included by getKEGGModelForOrganism (using HMMs)

17. lauroyl-CoA:electron-transfer flavoprotein 2,3-oxidoreductase
   FAD + Lauroyl-CoA <-> FADH2 + 2-trans-Dodecenoyl-CoA  (unknownCompartment1)
   Genes: WP_102296523.1 or WP_102297102.1
   Note: Included by getKEGGModelForOrganism (using HMMs)

18. (S)-3-Hydroxydodecanoyl-CoA hydro-lyase
   (S)-3-Hydroxydodecanoyl-CoA <-> H2O + 2-trans-Dodecenoyl-CoA  (unknownCompartment1)
   Genes: WP_009848167.1 or WP_198592813.1 or WP_010439547.1 or WP_102297522.1
   Note: Included by getKEGGModelForOrganism (using HMMs)

19. Lauroyl-CoA:acetyl-CoA C-acyltransferase
   Acetyl-CoA + Lauroyl-CoA <-> CoA + 3-Oxotetradecanoyl-CoA  (unknownCompartment1)
   Genes: WP_102296568.1 or WP_102278222.1
   Note: Included by getKEGGModelForOrganism (using HMMs)

20. (S)-3-Hydroxytetradecanoyl-CoA:NAD+ oxidoreductase
   NAD+ + (S)-3-Hydroxytetradecanoyl-CoA <-> NADH + 3-Oxotetradecanoyl-CoA  (unknownCompartment1)
   Genes: WP_009848167.1 or WP_198592813.1
   Note: Included by getKEGGModelForOrganism (using HMMs)

21. tetradecanoyl-CoA:electron-transfer flavoprotein 2,3-oxidoreductase
   FAD + Tetradecanoyl-CoA <-> FADH2 + trans-Tetradec-2-enoyl-CoA  (unknownCompartment1)
   Genes: WP_102296523.1 or WP_102297102.1
   Note: Included by getKEGGModelForOrganism (using HMMs)

22. (S)-3-Hydroxytetradecanoyl-CoA hydro-lyase
   (S)-3-Hydroxytetradecanoyl-CoA <-> H2O + trans-Tetradec-2-enoyl-CoA  (unknownCompartment1)
   Genes: WP_009848167.1 or WP_198592813.1 or WP_010439547.1 or WP_102297522.1
   Note: Included by getKEGGModelForOrganism (using HMMs)

23. myristoyl-CoA:acetylCoA C-myristoyltransferase
   Acetyl-CoA + Tetradecanoyl-CoA <-> CoA + 3-Oxopalmitoyl-CoA  (unknownCompartment1)
   Genes: WP_102296568.1 or WP_102278222.1
   Note: Included by getKEGGModelForOrganism (using HMMs)

24. (S)-3-Hydroxyhexadecanoyl-CoA:NAD+ oxidoreductase
   NAD+ + (S)-3-Hydroxyhexadecanoyl-CoA <-> NADH + H+ + 3-Oxopalmitoyl-CoA  (unknownCompartment1)
   Genes: WP_009848167.1 or WP_198592813.1
   Note: Included by getKEGGModelForOrganism (using HMMs)

25. fatty acid,reduced-flaboprotein:oxygen oxidoreductase (RH-hydroxylating or -epoxidizing)
   Oxygen + Fatty acid + [Reduced NADPH---hemoprotein reductase] -> H2O + [Oxidized NADPH---hemoprotein reductase] + alpha-Hydroxy fatty acid  (unknownCompartment1)
   Genes: WP_102300388.1
   Note: Included by getKEGGModelForOrganism (using HMMs)

26. (S)-3-hydroxydodecanoyl-CoA:NAD+ oxidoreductase
   NAD+ + (S)-3-Hydroxydodecanoyl-CoA <-> NADH + H+ + 3-Oxododecanoyl-CoA  (unknownCompartment1)
   Genes: WP_009848167.1 or WP_198592813.1
   Note: Included by getKEGGModelForOrganism (using HMMs)

27. Decanoyl-CoA:acetyl-CoA C-acyltransferase
   Acetyl-CoA + Decanoyl-CoA <-> CoA + 3-Oxododecanoyl-CoA  (unknownCompartment1)
   Genes: WP_102296568.1 or WP_102278222.1
   Note: Included by getKEGGModelForOrganism (using HMMs)

28. (S)-Hydroxydecanoyl-CoA hydro-lyase
   (S)-Hydroxydecanoyl-CoA <-> H2O + trans-Dec-2-enoyl-CoA  (unknownCompartment1)
   Genes: WP_009848167.1 or WP_198592813.1 or WP_010439547.1 or WP_102297522.1
   Note: Included by getKEGGModelForOrganism (using HMMs)

29. decanoyl-CoA:electron-transfer flavoprotein 2,3-oxidoreductase
   FAD + Decanoyl-CoA <-> FADH2 + trans-Dec-2-enoyl-CoA  (unknownCompartment1)
   Genes: WP_102296523.1 or WP_102297102.1
   Note: Included by getKEGGModelForOrganism (using HMMs)

30. (S)-hydroxyoctanoyl-CoA:NAD+ oxidoreductase
   NAD+ + (S)-3-Hydroxyoctanoyl-CoA <-> NADH + H+ + 3-Oxooctanoyl-CoA  (unknownCompartment1)
   Genes: WP_009848167.1 or WP_198592813.1
   Note: Included by getKEGGModelForOrganism (using HMMs)

31. Hexanoyl-CoA:acetyl-CoA C-acyltransferase
   Acetyl-CoA + Hexanoyl-CoA <-> CoA + 3-Oxooctanoyl-CoA  (unknownCompartment1)
   Genes: WP_102296568.1 or WP_102278222.1
   Note: Included by getKEGGModelForOrganism (using HMMs)

32. (S)-Hydroxyhexanoyl-CoA hydro-lyase
   (S)-Hydroxyhexanoyl-CoA <-> H2O + trans-Hex-2-enoyl-CoA  (unknownCompartment1)
   Genes: WP_009848167.1 or WP_198592813.1 or WP_010439547.1 or WP_102297522.1
   Note: Included by getKEGGModelForOrganism (using HMMs)

33. hexanoyl-CoA:electron-transfer flavoprotein 2,3-oxidoreductase
   FAD + Hexanoyl-CoA <-> FADH2 + trans-Hex-2-enoyl-CoA  (unknownCompartment1)
   Genes: WP_102296523.1 or WP_102297102.1
   Note: Included by getKEGGModelForOrganism (using HMMs)

34. cis,cis-3,6-Dodecadienoyl-CoA delta3-cis-delta2-trans-isomerase
   cis,cis-3,6-Dodecadienoyl-CoA <-> trans,cis-Lauro-2,6-dienoyl-CoA  (unknownCompartment1)
   Genes: WP_009848167.1
   Note: Included by getKEGGModelForOrganism (using HMMs)

Genes: WP_102299967.1, WP_102296568.1, WP_102278222.1, WP_102296523.1, WP_102297102.1, WP_102298739.1, WP_102298389.1, WP_102278246.1, WP_009848167.1, WP_198592813.1, WP_102297380.1, WP_010439547.1, WP_102297522.1, WP_102300388.1